Pathway: Bacterial chemotaxis - Pontibacillus sp. ALD_SL1
KEGG pathway pona02030
Organism: Pontibacillus sp. ALD_SL1 (Prokaryotes > Bacteria > Bacilli > Pontibacillus)
The steps and any description are KEGG's general ones. This genome's genes are matched to them by orthology.
Only part of this genome's gene assignments is listed here.
Class: Cellular Processes > Cell motility

Interactions and regulation (reference wiring, genes placed by orthology)
Key: -> activation, -| inhibition, => induced expression, =| repressed expression, --- binding, -+- dissociation, ..> indirect effect, -/- lost interaction, ... state change.
the complex of fliY + fliM + fliG ..> the complex of motP + motB
D-Ribose -> rbsB

Genes
IMZ31_10095: protein-glutamate O-methyltransferase CheR [K00575; EC 2.1.1.80]
fliG (IMZ31_08515): flagellar motor switch protein FliG [K02410]
fliM (IMZ31_08570): flagellar motor switch protein FliM [K02416]
fliY (IMZ31_08575): flagellar motor switch protein FliN [K02417]
motP (IMZ31_14400): chemotaxis protein MotA [K02556]
motB (IMZ31_14395): chemotaxis protein MotB [K02557]
IMZ31_08630: chemotaxis protein CheA [K03407; EC 2.7.13.3]
rbsB (IMZ31_04895): ribose transport system substrate-binding protein [K10439]
